Cell wall biosynthesis in Prevotella melaninogenica ATCC 25845
Subsystem of Prevotella melaninogenica ATCC 25845 (cgj-tang/MAMBO_MCMC_run), a genome-scale metabolic model of Prevotella melaninogenica ATCC 25845. It holds 11 reactions and 3 genes.
The model file names no subsystems; reactions are grouped by the subsystem or pathway that their identifiers have in BiGG, VMH, KEGG or MetaCyc, so a group may be only a fragment of its pathway.

- CMP + 2 proton + Plasmenylethanolamine <=> 1-Alkenyl-2-acylglycerol + CDP-ethanolamine(1-) in the cytosol. R07384, encoded by g.2241.peg.1642.
- Peptidoglycan polymer (n-1 subunits) + proton + Undecaprenyl-diphospho-N-acetylmuramoyl-(N-acetylglucosamine)-L-ala-D-glu-meso-2,6-diaminopimeloyl-D-ala-D-ala => Peptidoglycan polymer (n subunits) + carbon dioxide + Undecaprenyl diphosphate in the cytosol. Peptidoglycan subunit synthesis, encoded by g.2241.peg.2146.
- Myristoyllipoteichoic acid (n=24), linked, unsubstituted + 24 UDP-N-acetyl-alpha-D-glucosamine(2-) <=> 24 proton + Myristoyllipoteichoic acid (n=24), linked, N-acetyl-D-glucosamine + 24 UDP in the cytosol. myristoyl-lipoteichoic acid synthesis (n=24), linked, N-acetylglucosamine substituted (EC 2.7.8.-), encoded by g.2241.peg.550.
- Palmitoyllipoteichoic acid (n=24), linked, unsubstituted + 24 UDP-N-acetyl-alpha-D-glucosamine(2-) <=> 24 proton + Palmitoyllipoteichoic acid (n=24), linked, N-acetyl-D-glucosamine + 24 UDP in the cytosol. palmitoyl-lipoteichoic acid synthesis (n=24), linked, N-acetylglucosamine substituted (EC 2.7.8.-), encoded by g.2241.peg.550.
- Stearoyllipoteichoic acid (n=24), linked, unsubstituted + 24 UDP-N-acetyl-alpha-D-glucosamine(2-) <=> 24 proton + Stearoyllipoteichoic acid (n=24), linked, N-acetyl-D-glucosamine + 24 UDP in the cytosol. stearoyl-lipoteichoic acid synthesis (n=24), linked, N-acetylglucosamine substituted (EC 2.7.8.-), encoded by g.2241.peg.550.
- Anteisopentadecanoyllipoteichoic acid (n=24), linked, unsubstituted + 24 UDP-N-acetyl-alpha-D-glucosamine(2-) <=> Anteisopentadecanoyllipoteichoic acid (n=24), linked, N-acetyl-D-glucosamine + 24 proton + 24 UDP in the cytosol. anteisopentadecanoyl-lipoteichoic acid synthesis (n=24), linked, N-acetylglucosamine substituted (EC 2.7.8.-), encoded by g.2241.peg.550.
- Anteisoheptadecanoyllipoteichoic acid (n=24), linked, unsubstituted + 24 UDP-N-acetyl-alpha-D-glucosamine(2-) <=> Anteisoheptadecanoyllipoteichoic acid (n=24), linked, N-acetyl-D-glucosamine + 24 proton + 24 UDP in the cytosol. anteisoheptadecanoyl-lipoteichoic acid synthesis (n=24), linked, N-acetylglucosamine substituted (EC 2.7.8.-), encoded by g.2241.peg.550.
- Isotetradecanoyllipoteichoic acid (n=24), linked, unsubstituted + 24 UDP-N-acetyl-alpha-D-glucosamine(2-) <=> 24 proton + Isotetradecanoyllipoteichoic acid (n=24), linked, N-acetyl-D-glucosamine + 24 UDP in the cytosol. isotetradecanoyl-lipoteichoic acid synthesis (n=24), linked, N-acetylglucosamine substituted (EC 2.7.8.-), encoded by g.2241.peg.550.
- Isopentadecanoyllipoteichoic acid (n=24), linked, unsubstituted + 24 UDP-N-acetyl-alpha-D-glucosamine(2-) <=> 24 proton + Isopentadecanoyllipoteichoic acid (n=24), linked, N-acetyl-D-glucosamine + 24 UDP in the cytosol. isopentadecanoyl-lipoteichoic acid synthesis (n=24), linked, N-acetylglucosamine substituted (EC 2.7.8.-), encoded by g.2241.peg.550.
- Isohexadecanoyllipoteichoic acid (n=24), linked, unsubstituted + 24 UDP-N-acetyl-alpha-D-glucosamine(2-) <=> 24 proton + Isohexadecanoyllipoteichoic acid (n=24), linked, N-acetyl-D-glucosamine + 24 UDP in the cytosol. isohexadecanoyl-lipoteichoic acid synthesis (n=24), linked, N-acetylglucosamine substituted (EC 2.7.8.-), encoded by g.2241.peg.550.
- Isoheptadecanoyllipoteichoic acid (n=24), linked, unsubstituted + 24 UDP-N-acetyl-alpha-D-glucosamine(2-) <=> 24 proton + Isoheptadecanoyllipoteichoic acid (n=24), linked, N-acetyl-D-glucosamine + 24 UDP in the cytosol. isoheptadecanoyl-lipoteichoic acid synthesis (n=24), linked, N-acetylglucosamine substituted (EC 2.7.8.-), encoded by g.2241.peg.550.

Genes: g.2241.peg.1642, g.2241.peg.2146, g.2241.peg.550